One subsystem of Path2Models BMID000000141511, a genome-scale metabolic model of Lactococcus lactis subsp. cremoris (strain MG1363): 12 reactions and 10 genes.
The model assigns no subsystems; reactions are grouped by the KEGG pathway of their KEGG reaction, so a group may be only a fragment of its pathway. Arrows are two-way because the pipeline did not curate directions.

1. ATP:alpha-D-glucose 6-phosphotransferase, EC 2.7.1.1, 2.7.1.2
   H(+) + alpha-D-glucose 6-phosphate(2-) + ADP <-> ATP + alpha-D-glucose  (intracellular)
   Genes: llmg_2299

2. alpha-D-Glucose 6-phosphate phosphohydrolase, EC 3.1.3.9
   H2O + alpha-D-glucose 6-phosphate(2-) <-> phosphate + alpha-D-glucose  (intracellular)
   Genes: llmg_2299

3. UTP:alpha-D-glucose-1-phosphate uridylyltransferase, EC 2.7.7.9
   H(+) + diphosphate(3-) + UDP-D-glucose(2-) <-> H(+) + UTP (3-) + alpha-D-glucose 1-phosphate(2-)  (intracellular)
   Genes: llmg_1113

4. UDP-glucose:alpha-D-galactose-1-phosphate uridylyltransferase, EC 2.7.7.12
   alpha-D-galactose 1-phosphate(2-) + UDP-D-glucose(2-) <-> alpha-D-glucose 1-phosphate(2-) + UDP-alpha-D-galactose  (intracellular)
   Genes: llmg_2234

5. UDP-glucose 4-epimerase, EC 5.1.3.2
   UDP-D-glucose(2-) <-> UDP-alpha-D-galactose  (intracellular)
   Genes: llmg_0247 or llmg_2003 or llmg_2233

6. UTP:alpha-D-galactose-1-phosphate uridylyltransferase, EC 2.7.7.10
   H(+) + diphosphate(3-) + UDP-alpha-D-galactose <-> H(+) + UTP (3-) + alpha-D-galactose 1-phosphate(2-)  (intracellular)
   Genes: llmg_2234

7. ATP:D-galactose 1-phosphotransferase, EC 2.7.1.6
   H(+) + alpha-D-galactose 1-phosphate(2-) + ADP <-> ATP + D-galactopyranose  (intracellular)
   Genes: llmg_2235

8. UTP:D-Tagatose 6-phosphate 1-phosphotransferase, EC 2.7.1.11
   2 H(+) + D-tagatose 1,6-bisphosphate + UDP <-> UTP (3-) + D-tagatofuranose 6-phosphate(2-)  (intracellular)
   Genes: llmg_1118

9. ATP:D-tagatose-6-phosphate 1-phosphotransferase, EC 2.7.1.11, 2.7.1.144, 2.7.1.145, 2.7.1.56
   H(+) + D-tagatose 1,6-bisphosphate + ADP <-> ATP + D-tagatofuranose 6-phosphate(2-)  (intracellular)
   Genes: llmg_1118

10. CTP:D-Tagatose 6-phosphate 1-phosphotransferase, EC 2.7.1.11
   2 H(+) + D-tagatose 1,6-bisphosphate + CDP <-> CTP(3-) + D-tagatofuranose 6-phosphate(2-)  (intracellular)
   Genes: llmg_1118

11. ITP:D-Tagatose 6-phosphate 1-phosphotransferase, EC 2.7.1.11
   2 H(+) + D-tagatose 1,6-bisphosphate + IDP <-> ITP(3-) + D-tagatofuranose 6-phosphate(2-)  (intracellular)
   Genes: llmg_1118

12. sucrose glucohydrolase, EC 3.2.1.10, 3.2.1.20, 3.2.1.26, 3.2.1.48
   sucrose + H2O <-> beta-D-fructofuranose + D-glucopyranose  (intracellular)
   Genes: llmg_0744 or llmg_1869

Subsystem: Galactose metabolism